One subsystem of Path2Models BMID000000140780, a genome-scale metabolic model of Corynebacterium pseudotuberculosis (strain FRC41): 81 reactions and 101 genes.
The model assigns no subsystems; reactions are grouped by the KEGG pathway of their KEGG reaction, so a group may be only a fragment of its pathway. Arrows are two-way because the pipeline did not curate directions.

reaction | equation | compartment | EC | gene rule | PMID
ATP:pyruvate 2-O-phosphotransferase | pyruvate + ATP <=> H(+) + ADP + phosphoenolpyruvate | intracellular | 2.7.1.40 | cpfrc_01352 or cpfrc_01595 or MetaCyc_GH5Y_1390_MONOMER | -
GTP:pyruvate 2-O-phosphotransferase | H(+) + pyruvate + GTP <=> H(+) + GDP(2-) + phosphoenolpyruvate | intracellular | 2.7.1.40 | cpfrc_01352 or cpfrc_01595 | -
2'-Deoxyguanosine 5'-diphosphate:oxidized-thioredoxin 2'-oxidoreductase | thioredoxin + GDP(2-) <=> thioredoxin disulfide + H2O + dGDP | intracellular | 1.17.4.1 | cpfrc_01669 or cpfrc_01671 or cpfrc_01725 | -
ATP:dGMP phosphotransferase | dGDP + ADP <=> ATP + dGMP(2-) | intracellular | 2.7.4.12, 2.7.4.8 | cpfrc_01128 | -
2'-Deoxyguanosine 5'-triphosphate diphosphohydrolase | H2O + dGTP(3-) <=> H(+) + diphosphate(3-) + dGMP(2-) | intracellular | 3.5.4.25, 3.6.1.-, 3.6.1.19, 3.6.1.23, 3.6.1.55, 3.6.1.56 | cpfrc_00712 or cpfrc_01656 | -
5-phosphoribosylamine:diphosphate phospho-alpha-D-ribosyltransferase (glutamate-amidating) | H2O + L-glutamine zwitterion + 5-phosphoribosyl diphosphate <=> diphosphate(3-) + 5-phosphonato-D-ribosylaminium(1-) + L-glutamate | intracellular | 2.4.2.14 | cpfrc_01722 or MetaCyc_GH5Y_1778_MONOMER | -
Xanthosine-5'-phosphate:L-glutamine amido-ligase (AMP-forming) | H2O + 5'-xanthylate(2-) + ATP + L-glutamine zwitterion <=> 2 H(+) + diphosphate(3-) + GMP(3-) + AMP + L-glutamate | intracellular | 6.3.4.1, 6.3.5.2 | cpfrc_00430 or cpfrc_01083 or MetaCyc_GH5Y_1398_MONOMER or MetaCyc_GH5Y_446_MONOMER | -
5'-Phosphoribosylformylglycinamide:L-glutamine amido-ligase (ADP-forming) | H2O + ATP + L-glutamine zwitterion + N(2)-formyl-N(1)-(5-phospho-D-ribosyl)glycinamide(2-) <=> H(+) + 2-(Formamido)-N1-(5-prime-phosphoribosyl)acetamidine + ADP + L-glutamate + phosphate | intracellular | 6.3.5.3 | cpfrc_01727 or cpfrc_01728 or cpfrc_01729 or MetaCyc_GH5Y_1783_MONOMER or MetaCyc_GH5Y_1784_MONOMER | -
2-(Formamido)-N1-(5-phosphoribosyl)acetamidine cyclo-ligase (ADP-forming) | H(+) + ATP + 2-(Formamido)-N1-(5-prime-phosphoribosyl)acetamidine <=> H(+) + 5-amino-1-(5-phosphonato-D-ribosyl)imidazol-3-ium + ADP + phosphate | intracellular | 6.3.3.1 | cpfrc_01721 or MetaCyc_GH5Y_1777_MONOMER | -
5-amino-1-(5-phospho-D-ribosyl)imidazole:carbon-dioxide ligase (ADP-forming) | 2 H(+) + 5-carboxylatoamino-1-(5-O-phosphonato-D-ribosyl)imidazole(3-) + ADP + phosphate <=> ATP + 5-amino-1-(5-phosphonato-D-ribosyl)imidazol-3-ium + bicarbonate | intracellular | 6.3.4.18 | cpfrc_00496 or MetaCyc_GH5Y_512_MONOMER | -
1-(5-phospho-D-ribosyl)-5-amino-4-imidazolecarboxylate carboxy-lyase | 2 H(+) + 5-amino-1-(5-phosphonato-D-ribosyl)imidazole-4-carboxylate <=> CO(2) + 5-amino-1-(5-phosphonato-D-ribosyl)imidazol-3-ium | intracellular | 4.1.1.21 | MetaCyc_GH5Y_512_MONOMER or MetaCyc_GH5Y_513_MONOMER | -
Urea amidohydrolase | 2 H(+) + urea + H2O <=> CO(2) + 2 NH4(+) | intracellular | 3.5.1.5 | cpfrc_01925 or cpfrc_01926 or cpfrc_01927 or MetaCyc_GH5Y_1978_MONOMER or MetaCyc_GH5Y_1981_MONOMER or MetaCyc_GH5Y_1982_MONOMER or MetaCyc_GH5Y_1983_MONOMER or MetaCyc_GH5Y_1984_MONOMER | -
ATP:carbamate phosphotransferase | 2 H(+) + carbamoyl phosphate(2-) + ADP <=> CO(2) + NH4(+) + ATP | intracellular | 2.7.2.2 | - | -
Deoxyadenosine aminohydrolase | H(+) + H2O + 2'-deoxyadenosine <=> NH4(+) + 2'-deoxyinosine | intracellular | 3.5.4.17, 3.5.4.4 | cpfrc_00469 | -
Deoxyinosine:orthophosphate ribosyltransferase | hypoxanthine + 2-deoxy-alpha-D-ribose 1-phosphate(2-) <=> phosphate + 2'-deoxyinosine | intracellular | 2.4.2.1, 2.4.2.4 | cpfrc_00162 or MetaCyc_GH5Y_172_MONOMER | -
Adenosine aminohydrolase | H(+) + H2O + adenosine <=> NH4(+) + inosine | intracellular | 3.5.4.4 | cpfrc_00469 | -
inosine:phosphate alpha-D-ribosyltransferase | hypoxanthine + alpha-D-ribose 1-phosphate(2-) <=> inosine + phosphate | intracellular | 2.4.2.1, 2.4.2.15, 2.4.2.44 | cpfrc_00162 or MetaCyc_GH5Y_172_MONOMER | -
Inosine ribohydrolase | H2O + inosine <=> hypoxanthine + beta-D-ribose | intracellular | 3.2.2.1, 3.2.2.2, 3.2.2.8 | cpfrc_01774 | -
Adenosine ribohydrolase | H2O + adenosine <=> adenine + beta-D-ribose | intracellular | 3.2.2.1, 3.2.2.7, 3.2.2.8 | cpfrc_01774 or cpfrc_00162 | -
Guanosine ribohydrolase | H2O + guanosine <=> guanine + beta-D-ribose | intracellular | 3.2.2.1, 3.2.2.2, 3.2.2.8 | cpfrc_01774 | -
Xanthosine ribohydrolase | H2O + xanthosine <=> 9H-xanthine + beta-D-ribose | intracellular | 3.2.2.1 | cpfrc_01774 | -
Xanthosine:orthophosphate ribosyltransferase | 9H-xanthine + alpha-D-ribose 1-phosphate(2-) <=> xanthosine + phosphate | intracellular | 2.4.2.-, 2.4.2.1 | cpfrc_00162 or MetaCyc_GH5Y_172_MONOMER | -
Xanthosine 5'-phosphate phosphohydrolase | H2O + 5'-xanthylate(2-) <=> xanthosine + phosphate | intracellular | 3.1.3.5 | - | -
XMP:pyrophosphate phosphoribosyltransferase | 9H-xanthine + 5-phosphoribosyl diphosphate <=> diphosphate(3-) + 5'-xanthylate(2-) | intracellular | 2.4.2.22, 2.4.2.8 | cpfrc_01793 | -
ATP diphosphate-lyase (cyclizing; 3',5'-cyclic-AMP-forming) | ATP <=> diphosphate(3-) + 3',5'-cyclic AMP(1-) | intracellular | 4.6.1.1 | cpfrc_00227 or MetaCyc_GH5Y_238_MONOMER | -
ATP:polynucleotide adenylyltransferase | ATP + A 3'-phosphopolynucleotide <=> diphosphate(3-) + A 3'-phosphopolynucleotide | intracellular | 2.7.7.19, 2.7.7.48, 2.7.7.6 | cpfrc_00320 or cpfrc_00321 or cpfrc_00392 or cpfrc_01127 | -
polyribonucleotide:phosphate adenylyltransferase | A 3'-phosphopolynucleotide + phosphate <=> A 3'-phosphopolynucleotide + ADP | intracellular | 2.7.7.8 | cpfrc_01271 | -
polyribonucleotide:phosphate guanylyltransferase | A 3'-phosphopolynucleotide + phosphate <=> GDP(2-) + A 3'-phosphopolynucleotide | intracellular | 2.7.7.8 | cpfrc_01271 | -
GTP:RNA guanylyltransferase (DNA-directed) | A 3'-phosphopolynucleotide + GTP <=> diphosphate(3-) + A 3'-phosphopolynucleotide | intracellular | 2.7.7.48, 2.7.7.6 | cpfrc_00320 or cpfrc_00321 or cpfrc_00392 or cpfrc_01127 | -
Deoxyadenosine 5'-triphosphate:DNA deoxynucleotidyltransferase (DNA-directed) | diphosphate(3-) + DNA <=> dATP + DNA | intracellular | 2.7.7.7 | cpfrc_00002 or cpfrc_00145 or cpfrc_00157 or cpfrc_00228 or cpfrc_00868 or cpfrc_00902 or cpfrc_00930 or cpfrc_01371 or cpfrc_01379 or cpfrc_01578 | -
2'-Deoxyadenosine 5'-triphosphate:oxydized-thioredoxin 2'-oxidoreductase | thioredoxin + ATP <=> thioredoxin disulfide + H2O + dATP | intracellular | 1.17.4.2 | cpfrc_00330 | -
ATP:dADP phosphotransferase | ATP + dADP <=> dATP + ADP | intracellular | 2.7.4.6 | cpfrc_01595 or cpfrc_01352 or MetaCyc_GH5Y_1636_MONOMER | -
dATP:pyruvate 2-O-phosphotransferase | pyruvate + dATP <=> H(+) + dADP + phosphoenolpyruvate | intracellular | 2.7.1.40 | cpfrc_01352 or cpfrc_01595 | -
2'-Deoxyadenosine 5'-diphosphate:oxidized-thioredoxin 2'-oxidoreductase | thioredoxin + ADP <=> thioredoxin disulfide + H2O + dADP | intracellular | 1.17.4.1 | cpfrc_01669 or cpfrc_01671 or cpfrc_01725 or MetaCyc_GH5Y_1716_MONOMER or MetaCyc_GH5Y_1718_MONOMER or MetaCyc_GH5Y_1781_MONOMER | -
ATP:dAMP phosphotransferase | dADP + ADP <=> ATP + dAMP | intracellular | 2.7.4.11, 2.7.4.3 | cpfrc_00383 | -
2'-Deoxyguanosine 5'-triphosphate:oxydized-thioredoxin 2'-oxidoreductase | thioredoxin + GTP <=> thioredoxin disulfide + H2O + dGTP(3-) | intracellular | 1.17.4.2 | cpfrc_00330 | -
ATP:dGDP phosphotransferase | H(+) + ATP + dGDP <=> dGTP(3-) + ADP | intracellular | 2.7.4.6 | cpfrc_01595 or cpfrc_01352 or MetaCyc_GH5Y_1636_MONOMER | -
Deoxyguanosine 5'-triphosphate:DNA deoxynucleotidyltransferase (DNA-directed) | diphosphate(3-) + DNA <=> dGTP(3-) + DNA | intracellular | 2.7.7.7 | cpfrc_00002 or cpfrc_00145 or cpfrc_00157 or cpfrc_00228 or cpfrc_00868 or cpfrc_00902 or cpfrc_00930 or cpfrc_01371 or cpfrc_01379 or cpfrc_01578 | -
dGTP triphosphohydrolase | H2O + dGTP(3-) <=> H(+) + triphosphate(4-) + 2'-deoxyguanosine | intracellular | 3.1.5.1 | cpfrc_01518 or MetaCyc_GH5Y_1559_MONOMER | -
Deoxyguanosine:orthophosphate ribosyltransferase | guanine + 2-deoxy-alpha-D-ribose 1-phosphate(2-) <=> 2'-deoxyguanosine + phosphate | intracellular | 2.4.2.1, 2.4.2.4 | cpfrc_00162 or MetaCyc_GH5Y_172_MONOMER | -
dGTP:pyruvate 2-O-phosphotransferase | pyruvate + dGTP(3-) <=> H(+) + dGDP + phosphoenolpyruvate | intracellular | 2.7.1.40 | cpfrc_01352 or cpfrc_01595 | -
AMP:diphosphate phospho-D-ribosyltransferase | adenine + 5-phosphoribosyl diphosphate <=> diphosphate(3-) + AMP | intracellular | 2.4.2.7, 2.4.2.8 | cpfrc_01171 or MetaCyc_GH5Y_1204_MONOMER | -
Xanthosine-5'-phosphate:ammonia ligase (AMP-forming) | 2 H(+) + diphosphate(3-) + GMP(3-) + AMP <=> NH4(+) + 5'-xanthylate(2-) + ATP | intracellular | 6.3.4.1, 6.3.5.2 | cpfrc_00430 or cpfrc_01083 or MetaCyc_GH5Y_446_MONOMER | -
IMP:NAD+ oxidoreductase | H(+) + NADH(2-) + 5'-xanthylate(2-) <=> IMP(2-) + H2O + NAD(+) | intracellular | 1.1.1.205 | cpfrc_00427 or cpfrc_00428 or cpfrc_01479 or MetaCyc_GH5Y_443_MONOMER | -
IMP:L-aspartate ligase (GDP-forming) | H(+) + IMP(2-) + L-aspartate(1-) + GTP <=> 2 H(+) + GDP(2-) + N(6)-(1,2-dicarboxylatoethyl)-AMP(4-) + phosphate | intracellular | 6.3.4.4 | cpfrc_01849 or MetaCyc_GH5Y_1906_MONOMER | -
N6-(1,2-dicarboxyethyl)AMP AMP-lyase (fumarate-forming) | AMP + fumarate(2-) <=> N(6)-(1,2-dicarboxylatoethyl)-AMP(4-) | intracellular | 4.3.2.2 | cpfrc_01734 or MetaCyc_GH5Y_1790_MONOMER | -
ATP:GMP phosphotransferase | H(+) + GMP(3-) + ATP <=> GDP(2-) + ADP | intracellular | 2.7.4.8 | cpfrc_01128 or MetaCyc_GH5Y_1161_MONOMER | -
ATP:GDP phosphotransferase | H(+) + GTP + ADP <=> ATP + GDP(2-) | intracellular | 2.7.4.6, 2.7.4.8 | cpfrc_01595 or cpfrc_01352 | -
GTP phosphohydrolase | H(+) + H2O + GTP <=> H(+) + GDP(2-) + phosphate | intracellular | 3.6.1.15, 3.6.1.3, 3.6.1.5, 3.6.5.-, 3.6.5.1, 3.6.5.2, 3.6.5.3, 3.6.5.4, 3.6.5.5, 3.6.5.6, 3.6.5.n1 | MetaCyc_GH5Y_1281_MONOMER or MetaCyc_GH5Y_350_MONOMER or MetaCyc_GH5Y_351_MONOMER | -
guanosine-3',5'-bis(diphosphate) 3'-diphosphohydrolase | H(+) + guanosine 3',5'-bis(diphosphate) + H2O <=> diphosphate(3-) + GDP(2-) | intracellular | 3.1.7.2 | MetaCyc_GH5Y_1203_MONOMER | -
IMP:diphosphate phospho-D-ribosyltransferase | hypoxanthine + 5-phosphoribosyl diphosphate <=> diphosphate(3-) + IMP(2-) | intracellular | 2.4.2.8 | cpfrc_01793 or MetaCyc_GH5Y_1850_MONOMER | -
Inosine 5'-triphosphate pyrophosphohydrolase | H2O + ITP(3-) <=> H(+) + diphosphate(3-) + IMP(2-) | intracellular | 3.6.1.-, 3.6.1.19, 3.6.1.8 | cpfrc_00712 or cpfrc_01656 | -
IMP 1,2-hydrolase (decyclizing) | IMP(2-) + H2O <=> 5-formamido-1-(5-phospho-D-ribosyl)imidazole-4-carboxamide(2-) | intracellular | 2.1.2.3, 3.5.4.10 | cpfrc_00646 or MetaCyc_GH5Y_668_MONOMER | -
10-Formyltetrahydrofolate:5'-phosphoribosyl-5-amino-4-imidazolecarboxamide formyltransferase | 10-formyltetrahydrofolate(2-) + 5-amino-1-(5-phospho-D-ribosyl)imidazole-4-carboxamide(2-) <=> 5-formamido-1-(5-phospho-D-ribosyl)imidazole-4-carboxamide(2-) + (6S)-5,6,7,8-tetrahydrofolate | intracellular | 2.1.2.3 | cpfrc_00646 or cpfrc_00645 or cpfrc_01045 or cpfrc_01835 or MetaCyc_GH5Y_668_MONOMER | -
5-formaminoimidazole-4-carboxamide-1-beta-D-ribofuranosyl 5'-monophosphate synthetase | ATP + 5-amino-1-(5-phospho-D-ribosyl)imidazole-4-carboxamide(2-) + formate <=> 5-formamido-1-(5-phospho-D-ribosyl)imidazole-4-carboxamide(2-) + ADP + phosphate | intracellular | 6.3.4.- | cpfrc_00646 | -
10-Formyltetrahydrofolate:5'-phosphoribosylglycinamide formyltransferase | H(+) + N(2)-formyl-N(1)-(5-phospho-D-ribosyl)glycinamide(2-) + (6S)-5,6,7,8-tetrahydrofolate <=> 10-formyltetrahydrofolate(2-) + N(1)-(5-phospho-D-ribosyl)glycinamide(1-) | intracellular | 2.1.2.2 | cpfrc_00645 or cpfrc_01835 or cpfrc_00646 or cpfrc_01045 or MetaCyc_GH5Y_667_MONOMER | -
5-Phospho-D-ribosylamine:glycine ligase (ADP-forming) | H(+) + N(1)-(5-phospho-D-ribosyl)glycinamide(1-) + ADP + phosphate <=> glycine + ATP + 5-phosphonato-D-ribosylaminium(1-) | intracellular | 6.3.4.13 | cpfrc_01737 or MetaCyc_GH5Y_1793_MONOMER | -
5'-Inosinate phosphoribohydrolase | hypoxanthine + D-ribose 5-phosphate <=> IMP(2-) + H2O | intracellular | 3.2.2.12 | cpfrc_01793 | -
GMP:diphosphate 5-phospho-alpha-D-ribosyltransferase | guanine + 5-phosphoribosyl diphosphate <=> diphosphate(3-) + GMP(3-) | intracellular | 2.4.2.22, 2.4.2.7, 2.4.2.8 | cpfrc_01793 or cpfrc_01171 or MetaCyc_GH5Y_1850_MONOMER | -
GTP diphosphohydrolase (diphosphate-forming) | H2O + GTP <=> H(+) + diphosphate(3-) + GMP(3-) | intracellular | 3.5.4.25, 3.6.1.19, 3.6.1.55, 3.6.1.8, 3.6.1.9 | cpfrc_00712 or cpfrc_01656 | -
XTP pyrophosphohydrolase | H(+) + diphosphate(3-) + 5'-xanthylate(2-) <=> XTP(3-) + H2O | intracellular | 3.6.1.-, 3.6.1.19 | cpfrc_00712 or cpfrc_01656 | -
2'-Deoxyinosine-5'-triphosphate pyrophosphohydrolase | dITP + H2O <=> H(+) + diphosphate(3-) + dIMP | intracellular | 3.6.1.-, 3.6.1.19 | cpfrc_00712 or cpfrc_01656 | -
GTP diphosphate-lyase (cyclizing; 3',5'-cyclic-GMP-forming) | diphosphate(3-) + 3',5'-cyclic GMP(1-) <=> GTP | intracellular | 4.6.1.1, 4.6.1.2 | cpfrc_00227 | -
1-(5'-Phosphoribosyl)-5-amino-4-imidazolecarboxamide:pyrophosphate phosphoribosyltransferase | 5-phosphoribosyl diphosphate + 5-amino-4-imidazolecarboxyamide <=> diphosphate(3-) + 5-amino-1-(5-phospho-D-ribosyl)imidazole-4-carboxamide(2-) | intracellular | 2.4.2.7 | cpfrc_01171 | -
1-(5'-Phosphoribosyl)-5-amino-4-(N-succinocarboxamide)-imidazole AMP-lyase | (2S)-2-[5-amino-1-(5-O-phosphonato-beta-D-ribosyl)imidazole-4-carboxamido]succinate <=> 5-amino-1-(5-phospho-D-ribosyl)imidazole-4-carboxamide(2-) + fumarate(2-) | intracellular | 4.3.2.2 | cpfrc_01734 or MetaCyc_GH5Y_1790_MONOMER | -
guanosine:phosphate alpha-D-ribosyltransferase | guanine + alpha-D-ribose 1-phosphate(2-) <=> guanosine + phosphate | intracellular | 2.4.2.1, 2.4.2.15 | cpfrc_00162 or MetaCyc_GH5Y_172_MONOMER | -
AMP phosphoribohydrolase | adenine + D-ribose 5-phosphate <=> AMP + H2O | intracellular | 3.2.2.4 | cpfrc_00065 or MetaCyc_GH5Y_69_MONOMER | -
Adenosine:phosphate alpha-D-ribosyltransferase | adenosine + phosphate <=> adenine + alpha-D-ribose 1-phosphate(2-) | intracellular | 2.4.2.1, 2.4.2.28 | cpfrc_00162 or cpfrc_01774 or MetaCyc_GH5Y_172_MONOMER | -
Deoxyadenosine:orthophosphate ribosyltransferase | adenine + 2-deoxy-alpha-D-ribose 1-phosphate(2-) <=> 2'-deoxyadenosine + phosphate | intracellular | 2.4.2.1, 2.4.2.4 | cpfrc_00162 | -
D-Ribose 1,5-phosphomutase | alpha-D-ribose 1-phosphate(2-) <=> D-ribose 5-phosphate | intracellular | 5.4.2.2, 5.4.2.7 | cpfrc_01690 | -
ATP:D-ribose-5-phosphate diphosphotransferase | H(+) + AMP + 5-phosphoribosyl diphosphate <=> ATP + D-ribose 5-phosphate | intracellular | 2.7.6.1 | cpfrc_00704 or MetaCyc_GH5Y_726_MONOMER | -
ADP-ribose ribophosphohydrolase | H2O + ADP-D-ribose <=> 2 H(+) + AMP + D-ribose 5-phosphate | intracellular | 3.6.1.-, 3.6.1.13, 3.6.1.21, 3.6.1.53 | cpfrc_00970 | -
1-(5-Phosphoribosyl)-5-amino-4-carboxyimidazole:L-aspartate ligase (ADP-forming) | H(+) + (2S)-2-[5-amino-1-(5-O-phosphonato-beta-D-ribosyl)imidazole-4-carboxamido]succinate + ADP + phosphate <=> ATP + L-aspartate(1-) + 5-amino-1-(5-phosphonato-D-ribosyl)imidazole-4-carboxylate | intracellular | 6.3.2.6 | cpfrc_01733 or MetaCyc_GH5Y_1789_MONOMER | -
5-carboxyamino-1-(5-phospho-D-ribosyl)imidazole carboxymutase | 5-amino-1-(5-phosphonato-D-ribosyl)imidazole-4-carboxylate <=> 5-carboxylatoamino-1-(5-O-phosphonato-D-ribosyl)imidazole(3-) | intracellular | 5.4.99.18 | cpfrc_00497 or MetaCyc_GH5Y_513_MONOMER | -
ATP:ADP phosphatransferase | ATP + ADP <=> ATP + ADP | intracellular | 2.4.2.12, 2.7.4.6, 3.6.4.10 | cpfrc_01595 or cpfrc_01352 | -
ATP:AMP phosphotransferase | AMP + ATP <=> 2 ADP | intracellular | 2.7.4.3 | cpfrc_00383 or MetaCyc_GH5Y_399_MONOMER | -
ATP:IDP phosphotransferase | H(+) + ATP + IDP <=> ITP(3-) + ADP | intracellular | 2.7.4.6 | cpfrc_01595 | -
guanosine 3'-diphosphate 5'-triphosphate 5'-phosphohydrolase | 2 H(+) + guanosine 3',5'-bis(diphosphate) + phosphate <=> H(+) + guanosine 3'-diphosphate 5'-triphosphate + H2O | intracellular | 3.6.1.11, 3.6.1.40 | cpfrc_00261 or cpfrc_00717 | -
ATP:GTP 3'-diphosphotransferase | H(+) + AMP + guanosine 3'-diphosphate 5'-triphosphate <=> ATP + GTP | intracellular | 2.7.6.5 | cpfrc_01170 or MetaCyc_GH5Y_1203_MONOMER | -
ATP:dIDP phosphotransferase | dIDP + ATP <=> dITP + ADP | intracellular | 2.7.4.6 | cpfrc_01595 | -
ATP:adenylylsulfate 3'-phosphotransferase | H(+) + 3'-phosphoadenosine-5'-phosphosulfate + ADP <=> adenosine 5'-phosphosulfate + ATP | intracellular | 2.7.1.25 | cpfrc_00634 | -

Genes: cpfrc_01352, cpfrc_01595, MetaCyc_GH5Y_1390_MONOMER, cpfrc_00704, MetaCyc_GH5Y_726_MONOMER, cpfrc_01690, cpfrc_01669, cpfrc_01671, cpfrc_01725, cpfrc_01722, MetaCyc_GH5Y_1778_MONOMER, cpfrc_01737, MetaCyc_GH5Y_1793_MONOMER, cpfrc_00645, cpfrc_01835, cpfrc_00646, cpfrc_01045, MetaCyc_GH5Y_667_MONOMER, cpfrc_01721, MetaCyc_GH5Y_1777_MONOMER, MetaCyc_GH5Y_668_MONOMER, cpfrc_01734, MetaCyc_GH5Y_1790_MONOMER, cpfrc_01733, MetaCyc_GH5Y_1789_MONOMER, cpfrc_01271, cpfrc_00227, MetaCyc_GH5Y_238_MONOMER, cpfrc_00320, cpfrc_00321, cpfrc_00392, cpfrc_01127, cpfrc_00330, cpfrc_00002, cpfrc_00145, cpfrc_00157, cpfrc_00228, cpfrc_00868, cpfrc_00902, cpfrc_00930, cpfrc_01371, cpfrc_01379, cpfrc_01578, MetaCyc_GH5Y_1636_MONOMER, MetaCyc_GH5Y_1716_MONOMER, MetaCyc_GH5Y_1718_MONOMER, MetaCyc_GH5Y_1781_MONOMER, cpfrc_00383, MetaCyc_GH5Y_399_MONOMER, cpfrc_01849, MetaCyc_GH5Y_1906_MONOMER, cpfrc_01171, MetaCyc_GH5Y_1204_MONOMER, cpfrc_00469, cpfrc_00162, MetaCyc_GH5Y_172_MONOMER, cpfrc_00065, MetaCyc_GH5Y_69_MONOMER, cpfrc_01774, cpfrc_00427, cpfrc_00428, cpfrc_01479, MetaCyc_GH5Y_443_MONOMER, cpfrc_00430, cpfrc_01083, MetaCyc_GH5Y_446_MONOMER, MetaCyc_GH5Y_1398_MONOMER, cpfrc_01793, MetaCyc_GH5Y_1850_MONOMER, cpfrc_01128, MetaCyc_GH5Y_1161_MONOMER, cpfrc_01925, cpfrc_01926, cpfrc_01927, MetaCyc_GH5Y_1978_MONOMER, MetaCyc_GH5Y_1981_MONOMER, MetaCyc_GH5Y_1982_MONOMER, MetaCyc_GH5Y_1983_MONOMER, MetaCyc_GH5Y_1984_MONOMER, cpfrc_00261, cpfrc_00717, cpfrc_01170, MetaCyc_GH5Y_1203_MONOMER, cpfrc_01727, cpfrc_01728, cpfrc_01729, MetaCyc_GH5Y_1783_MONOMER, MetaCyc_GH5Y_1784_MONOMER, cpfrc_00712, cpfrc_01656, cpfrc_01518, MetaCyc_GH5Y_1559_MONOMER, cpfrc_00970, cpfrc_00496, MetaCyc_GH5Y_512_MONOMER, cpfrc_00497, MetaCyc_GH5Y_513_MONOMER, cpfrc_00634, MetaCyc_GH5Y_1281_MONOMER, MetaCyc_GH5Y_350_MONOMER, MetaCyc_GH5Y_351_MONOMER

Subsystem: Purine metabolism